Methylglyoxal Metabolism in an organism or community that the file does not name
Subsystem of GintestinalisAssemblageEP15 (maureencarey/paradigm), a genome-scale metabolic model of an organism or community that the file does not name. It holds 3 reactions and 3 genes.
The model file names no subsystems; reactions are grouped by the subsystem or pathway that their identifiers have in BiGG, VMH, KEGG or MetaCyc, so a group may be only a fragment of its pathway.

reaction | equation | compartment | EC | gene rule | PMID
L-Lactaldehyde:NADP+ 1-oxidoreductase | H+ + Methylglyoxal + Nicotinamide adenine dinucleotide phosphate - reduced → L-Lactaldehyde + Nicotinamide adenine dinucleotide phosphate | cytoplasm | 1.1.1.283, 1.2.1.49 | GLP15_3959-t26_1-p1 | -
Hydroxyacylglutathione hydrolase | H2O + (R)-S-Lactoylglutathione → Reduced glutathione + H+ + D-Lactate | cytoplasm | 3.1.2.6 | GLP15_1907-t26_1-p1 | -
Aldose reductase (methylglyoxal) | H+ + Methylglyoxal + Nicotinamide adenine dinucleotide phosphate - reduced → Acetol cytosol + Nicotinamide adenine dinucleotide phosphate | cytoplasm | 1.1.1.- | GLP15_1649-t26_1-p1 | -

Genes: GLP15_3959-t26_1-p1, GLP15_1907-t26_1-p1, GLP15_1649-t26_1-p1